One subsystem of Lactobacillus_coryniformis_subsp_coryniformis_CECT_5711 (opencobra/cobratoolbox), a genome-scale metabolic model of Loigolactobacillus coryniformis: 6 reactions and 7 genes.

reaction | equation | compartment | EC | gene rule | PMID
Hydroxymethylglutaryl CoA reductase (ir) | 2 H+ + Hydroxymethylglutaryl-CoA + 2 NADH -> CoA + (R)-mevalonate + 2 NAD+ | cytosol | - | g.25201.CDS.958 | -
Mevalonate Kinase (ATP) Cytosol | ATP + (R)-mevalonate -> (R)-5-phosphonatomevalonate(3-) + ADP + H+ | cytosol | - | g.25201.CDS.918 or g.25201.CDS.1296 | -
Phosphomevalonate Kinase, Cytosol | (R)-5-phosphonatomevalonate(3-) + ATP -> (R)-5-Diphosphomevalonate + ADP | cytosol | - | g.25201.CDS.99 | -
Diphosphomevalonate Decarboxylase, Cytosol | (R)-5-Diphosphomevalonate + ATP -> ADP + CO2 + Isopentenyl diphosphate + phosphate | cytosol | - | g.25201.CDS.229 | -
Isopentenyl-Diphosphate D-Isomerase | Isopentenyl diphosphate <-> Dimethylallyl diphosphate | cytosol | 5.3.3.2 | g.25201.CDS.450 | -
Hydroxymethylglutaryl CoA synthase | CoA + H+ + Hydroxymethylglutaryl-CoA <-> Acetoacetyl-CoA + Acetyl-CoA + H2O | cytosol | 2.3.3.10 | g.25201.CDS.2100 | -

Subsystem: Squalene and cholesterol synthesis